One subsystem of EMBL GEMs Flavonifractor plautii YL31, a genome-scale metabolic model of Flavonifractor plautii YL31: 10 reactions and 11 genes.
The model file names no subsystems; reactions are grouped by the subsystem or pathway that their identifiers have in BiGG, VMH, KEGG or MetaCyc, so a group may be only a fragment of its pathway.

1. Phosphoribosylpyrophosphate synthetase, EC 2.7.6.1
   ATP + Alpha-D-Ribose 5-phosphate <=> AMP + H+ + 5-Phospho-alpha-D-ribose 1-diphosphate  (cytosol)
   Genes: GXM20_RS00445

2. ATP phosphoribosyltransferase, EC 2.4.2.17
   ATP + 5-Phospho-alpha-D-ribose 1-diphosphate => Diphosphate + 1-(5-Phosphoribosyl)-ATP  (cytosol)
   Genes: hisG

3. Phosphoribosyl-ATP pyrophosphatase, EC 3.6.1.31
   H2O + 1-(5-Phosphoribosyl)-ATP => H+ + Diphosphate + 1-(5-Phosphoribosyl)-AMP  (cytosol)
   Genes: hisI or WP_054339497.1

4. Phosphoribosyl-AMP cyclohydrolase, EC 3.5.4.19
   H2O + 1-(5-Phosphoribosyl)-AMP => 1-(5-Phosphoribosyl)-5-[(5-phosphoribosylamino)methylideneamino]imidazole-4-carboxamide  (cytosol)
   Genes: hisI

5. 1-(5-phosphoribosyl)-5-[(5-phosphoribosylamino)methylideneamino)imidazole-4-carboxamide isomerase, EC 5.3.1.16
   1-(5-Phosphoribosyl)-5-[(5-phosphoribosylamino)methylideneamino]imidazole-4-carboxamide <=> 5-[(5-phospho-1-deoxyribulos-1-ylamino)methylideneamino]-1-(5-phosphoribosyl)imidazole-4-carboxamide  (cytosol)
   Genes: WP_065534854.1

6. Imidazole-glycerol-3-phosphate synthase, EC 4.1.3.-
   L-Glutamine + 5-[(5-phospho-1-deoxyribulos-1-ylamino)methylideneamino]-1-(5-phosphoribosyl)imidazole-4-carboxamide => 5-Amino-1-(5-Phospho-D-ribosyl)imidazole-4-carboxamide + D-erythro-1-(Imidazol-4-yl)glycerol 3-phosphate + L-Glutamate + H+  (cytosol)
   Genes: WP_054339498.1 or WP_065534855.1 or (WP_054339498.1 and WP_065534855.1)

7. Imidazoleglycerol-phosphate dehydratase, EC 4.2.1.19
   D-erythro-1-(Imidazol-4-yl)glycerol 3-phosphate => H2O + 3-(Imidazol-4-yl)-2-oxopropyl phosphate  (cytosol)
   Genes: WP_065534857.1

8. Histidinol-phosphate transaminase, EC 2.6.1.9
   L-Glutamate + 3-(Imidazol-4-yl)-2-oxopropyl phosphate => 2-Oxoglutarate + L-Histidinol phosphate  (cytosol)
   Genes: WP_065534858.1

9. Histidinol-phosphatase, EC 3.1.3.15
   H2O + L-Histidinol phosphate => L-Histidinol + Phosphate  (cytosol)
   Genes: GXM20_RS17170

10. Histidinol dehydrogenase, EC 1.1.1.23
   H2O + L-Histidinol + 2 NAD+ => 3 H+ + L-Histidine + 2 NADH  (cytosol)
   Genes: WP_009256673.1

Genes: hisG, WP_009256673.1, GXM20_RS17170, WP_065534858.1, WP_054339498.1, WP_065534855.1, WP_065534857.1, hisI, WP_054339497.1, WP_065534854.1, GXM20_RS00445

Subsystem: Histidine metabolism